Glyoxylate and dicarboxylate metabolism in [Clostridium] cellulosi
Subsystem of KBase model GCF_000953215.1, a genome-scale metabolic model of [Clostridium] cellulosi. It holds 5 reactions and 6 genes.
The model file names no subsystems; reactions are grouped by the subsystem or pathway that their identifiers have in BiGG, VMH, KEGG or MetaCyc, so a group may be only a fragment of its pathway.

1. (R)-Glycerate:NAD+ oxidoreductase, EC 1.1.1.60
   NAD + Glycerate ⇌ NADH + H+ + Tartronate semialdehyde  (cytosol)
   Genes: CCDG5_RS09505
   KEGG R01745

2. (R)-Glycerate:NADP+ oxidoreductase, EC 1.1.1.60
   NADP + Glycerate ⇌ NADPH + H+ + Tartronate semialdehyde  (cytosol)
   Genes: CCDG5_RS09505
   KEGG R01747

3. (R,R)-tartrate hydro-lyase (oxaloacetate-forming), EC 4.2.1.32
   Tartrate → H2O + Oxaloacetate  (cytosol)
   Genes: CCDG5_RS00710 or CCDG5_RS08345
   KEGG R00339

4. 4-hydroxy-2-oxoglutarate glyoxylate-lyase (pyruvate-forming), EC 4.1.3.16, 4.1.3.42
   4-Hydroxy-2-oxoglutarate ⇌ Pyruvate + Glyoxalate  (cytosol)
   Genes: CCDG5_RS02825
   KEGG R00470

5. 2-Phosphoglycolate phosphohydrolase, EC 3.1.3.18
   H2O + 2-Phosphoglycolate → Phosphate + Glycolate  (cytosol)
   Genes: CCDG5_RS01710 and CCDG5_RS08765
   KEGG R01334